Pathway: Phenylalanine metabolism - Campylobacter jejuni subsp. jejuni 81-176
KEGG pathway cjj00360
Organism: Campylobacter jejuni subsp. jejuni 81-176 (Prokaryotes > Bacteria > Campylobacterota > Campylobacter)
Derived from the reference map by orthology, which does not show that the pathway is active here.
Class: Metabolism > Amino acid metabolism

## Reactions
Phenylpyruvate <=> L-Phenylalanine. L-Phenylalanine + 2-Oxoglutarate <=> Phenylpyruvate + L-Glutamate (R00694, EC 2.6.1.1, 2.6.1.9). Catalysed by aspartate aminotransferase: aspC (CJJ81176_0783); histidinol-phosphate aminotransferase: hisC (CJJ81176_0339).
